Nucleotide interconversion in Streptococcus pneumoniae GA44452
Subsystem of AGORA2 Streptococcus pneumoniae GA44452, a genome-scale metabolic model of Streptococcus pneumoniae GA44452, version 2.01. It holds 53 reactions and 24 genes.

1. Adenylate Kinase (ADK1), EC 2.7.4.3
   AMP + ATP <=> 2 ADP  (cytosol)
   Genes: 760825.3.229_17.peg
   Rhea 12976; KEGG R00127; MetaNetX MNXR95450

2. adenylate kinase (Inorganic triphosphate) (ADK2), EC 2.7.4.3
   AMP + triphosphate(5-) <=> ADP + Diphosphate  (cytosol)
   Genes: SPAR84_RS04615
   MetaNetX MNXR480

3. Adentylate Kinase (GTP) (ADK3), EC 2.7.4.10, 2.7.4.4
   AMP + GTP <=> ADP + GDP  (cytosol)
   Genes: 760825.3.229_17.peg
   MetaNetX MNXR95452

4. Adenylate Cyclase (ADNCYC), EC 4.6.1.1
   ATP => 3,5-cyclic AMP(1-) + Diphosphate  (cytosol)
   Genes: SPAR84_RS08080 or SPAR84_RS08080
   Rhea 15392; KEGG R00089; MetaNetX MNXR95444

5. ADPribose Diphosphatase (ADPRDP), EC 3.6.1.13
   ADPribose + H2O => AMP + 2 H+ + alpha-D-Ribose 5-phosphate  (cytosol)
   Genes: SPAR84_RS08695
   MetaNetX MNXR95480

6. 3, 5-Bisphosphate Nucleotidase (BPNT), EC 3.1.3.7, 3.1.3.97
   H2O + adenosine 3,5-bismonophosphate(4-) => AMP + phosphate  (cytosol)
   Rhea 10043; KEGG R00188; MetaNetX MNXR96321

7. ATPcytidine 5-Phosphotransferase (CYTDK1), EC 2.7.1.213, 2.7.1.48
   ATP + Cytidine => ADP + CMP + H+  (cytosol)
   Genes: SPAR84_RS09190
   Rhea 24677; KEGG R00513; MetaNetX MNXR97041

8. cytidine kinase (GTP) (CYTDK2), EC 2.7.1.213, 2.7.1.48
   Cytidine + GTP => CMP + GDP + H+  (cytosol)
   Genes: SPAR84_RS09190
   Rhea 28165; KEGG R00517; MetaNetX MNXR97042

9. Cytidylate Kinase (CMP) (CYTK1), EC 2.7.4.14, 2.7.4.25
   ATP + CMP <=> ADP + CDP  (cytosol)
   Genes: SPAR84_RS10945
   Rhea 11603; KEGG R00512; MetaNetX MNXR97047

10. adenylate kinase (CTP) (ADK5)
   AMP + CTP <=> ADP + CDP  (cytosol)
   Genes: 760825.3.229_17.peg

11. Nucleoside-Diphosphate Kinase (ATP:CDP) (NDPK3), EC 2.7.4.6
   ATP + CDP <=> ADP + CTP  (cytosol)
   Genes: SPAR84_RS12740
   Rhea 25240; KEGG R00570; MetaNetX MNXR101936

12. ribonucleoside-triphosphate reductase (CTP) (RNTR3), EC 1.17.4.2
   CTP + Reduced thioredoxin => dCTP + H2O + Oxidized thioredoxin  (cytosol)
   Genes: SPAR84_RS04480
   KEGG R02022; MetaNetX MNXR104076

13. adenylate kinase (dCTP) (ADK8)
   AMP + dCTP <=> ADP + dCDP  (cytosol)
   Genes: 760825.3.229_17.peg

14. Cytidylate Kinase (dCMP) (CYTK2), EC 2.7.4.13, 2.7.4.14, 2.7.4.25
   ATP + dCMP <=> ADP + dCDP  (cytosol)
   Genes: SPAR84_RS10945
   Rhea 25097; KEGG R01665; MetaNetX MNXR97053

15. Nucleoside-Diphosphate Kinase (ATP:dCDP) (NDPK7), EC 2.7.4.6
   ATP + dCDP <=> ADP + dCTP  (cytosol)
   Genes: SPAR84_RS12740
   Rhea 27681; KEGG R02326; MetaNetX MNXR101939

16. Ribonucleoside-Diphosphate Reductase (CDP) (RNDR3), EC 1.17.4.1
   CDP + Reduced thioredoxin => dCDP + H2O + Oxidized thioredoxin  (cytosol)
   Genes: SPAR84_RS09060 and SPAR84_RS09065 and SPAR84_RS04310
   KEGG R02024; MetaNetX MNXR104064

17. Deoxyguanylate Kinase (dGMP:ATP) (DGK1), EC 2.7.4.12, 2.7.4.13, 2.7.4.8
   ATP + dGMP <=> ADP + dGDP  (cytosol)
   Genes: SPAR84_RS11615
   Rhea 12700; KEGG R02090; MetaNetX MNXR97320

18. adenylate kinase (dGTP) (ADK9)
   AMP + dGTP <=> ADP + dGDP  (cytosol)
   Genes: 760825.3.229_17.peg

19. Nucleoside-Diphosphate Kinase (ATP:dGDP) (NDPK5), EC 2.7.4.6
   ATP + dGDP <=> ADP + dGTP  (cytosol)
   Genes: SPAR84_RS12740
   Rhea 27693; KEGG R01857; MetaNetX MNXR96118

20. Deoxyuridine Kinase (ATP:Deoxyuridine) (DURIK1), EC 2.7.1.145, 2.7.1.21
   ATP + Deoxyuridine => ADP + dUMP + H+  (cytosol)
   Genes: SPAR84_RS07670
   Rhea 28209; KEGG R02099; MetaNetX MNXR97817

21. Thymidylate Synthase (TMDS), EC 2.1.1.45
   dUMP + 5,10-Methylenetetrahydrofolate => 7,8-Dihydrofolate + dTMP  (cytosol)
   Genes: 760825.3.663_20.peg
   KEGG R02101; MetaNetX MNXR104889

22. DTMP Kinase (DTMPK), EC 2.7.4.12, 2.7.4.13, 2.7.4.9
   ATP + dTMP => ADP + dTDP  (cytosol)
   Genes: SPAR84_RS08445
   Rhea 13520; KEGG R02094; MetaNetX MNXR97804

23. adenylate kinase (dTTP) (ADK10)
   AMP + dTTP <=> ADP + dTDP  (cytosol)
   Genes: 760825.3.229_17.peg

24. Nucleoside-Diphosphate Kinase (ATP:dTDP) (NDPK4), EC 2.7.4.6
   ATP + dTDP <=> ADP + dTTP  (cytosol)
   Genes: SPAR84_RS12740
   Rhea 27685; KEGG R02093; MetaNetX MNXR101937

25. Deoxyuridine Phosphorylase (DURIPP), EC 2.4.2.1, 2.4.2.2, 2.4.2.3, 2.4.2.4
   Deoxyuridine + phosphate <=> 2-Deoxy-D-ribose 1-phosphate + uracil  (cytosol)
   Genes: (SPAR84_RS07350 or SPAR84_RS07330) or SPAR84_RS07380
   Rhea 22827; KEGG R02484; MetaNetX MNXR97818

26. Nucleoside-Diphosphate Kinase (ATP:GDP) (NDPK1), EC 2.7.4.6
   ATP + GDP <=> ADP + GTP  (cytosol)
   Genes: SPAR84_RS12740
   Rhea 27689; KEGG R00330; MetaNetX MNXR96119

27. Nucleoside-Diphosphate Kinase (ATP:UDP) (NDPK2), EC 2.7.4.6
   ATP + UDP <=> ADP + UTP  (cytosol)
   Genes: 760825.3.1949_16.peg
   Rhea 25101; KEGG R00156; MetaNetX MNXR101935

28. CTP Synthase (NH3) (CTPS1), EC 6.3.4.2
   ATP + Ammonium + UTP => ADP + CTP + 2 H+ + phosphate  (cytosol)
   Genes: SPAR84_RS05865
   Rhea 16600; KEGG R00571; MetaNetX MNXR96944

29. UTPcytidine 5-phosphotransferase (CYTDK4), EC 2.7.1.48
   Cytidine + UTP => CMP + H+ + UDP  (cytosol)
   Genes: SPAR84_RS09190
   MetaNetX MNXR73672

30. ribonucleoside-triphosphate reductase (UTP) (RNTR4), EC 1.17.4.2
   Reduced thioredoxin + UTP => dUTP + H2O + Oxidized thioredoxin  (cytosol)
   Genes: SPAR84_RS04480
   KEGG R02023; MetaNetX MNXR104079

31. adenylate kinase (dUTP) (ADK11)
   AMP + dUTP <=> ADP + dUDP  (cytosol)
   Genes: 760825.3.229_17.peg

32. Nucleoside-Diphosphate Kinase (ATP:dUDP) (NDPK6), EC 2.7.4.6
   ATP + dUDP <=> ADP + dUTP  (cytosol)
   Genes: SPAR84_RS12740
   Rhea 28585; KEGG R02331; MetaNetX MNXR101938

33. Uridine triphosphate:AMP phosphotransferase (UTPATPT), EC 2.7.4.10
   AMP + UTP <=> ADP + UDP  (cytosol)
   Genes: 760825.3.229_17.peg
   MetaNetX MNXR73615

34. Purine-Nucleoside Phosphorylase (Adenosine) (PUNP1), EC 2.4.2.1
   Adenosine + phosphate <=> Adenine + alpha-D-Ribose 1-phosphate  (cytosol)
   Genes: SPAR84_RS07350 or SPAR84_RS07330
   Rhea 27645; KEGG R01561; MetaNetX MNXR103343

35. Purine-Nucleoside Phosphorylase (Xanthosine) (PUNP7), EC 2.4.2.-, 2.4.2.1
   phosphate + xanthosine <=> alpha-D-Ribose 1-phosphate + Xanthine  (cytosol)
   Genes: SPAR84_RS07350 or SPAR84_RS07330
   Rhea 27641; KEGG R02297; MetaNetX MNXR103349

36. Ribonucleoside-Diphosphate Reductase (ADP) (RNDR1), EC 1.17.4.1
   ADP + Reduced thioredoxin => dADP + H2O + Oxidized thioredoxin  (cytosol)
   Genes: SPAR84_RS04310 and SPAR84_RS09060 and SPAR84_RS09065
   KEGG R02017; MetaNetX MNXR104060

37. adenylate kinase (dATP) (ADK7)
   AMP + dATP <=> ADP + dADP  (cytosol)
   Genes: 760825.3.229_17.peg

38. guanylate kinase (GMPdATP) (GK2), EC 2.7.4.8
   dATP + GMP <=> dADP + GDP  (cytosol)
   Genes: SPAR84_RS11615
   MetaNetX MNXR69139

39. Nucleoside-Diphosphate Kinase (ATP:dADP) (NDPK8), EC 2.7.4.6
   ATP + dADP <=> ADP + dATP  (cytosol)
   Genes: SPAR84_RS12740
   Rhea 27677; KEGG R01137; MetaNetX MNXR101940

40. ATP:AMP Phosphotransferase Ec:2.7.4.11 (r0345)
   ATP + dAMP(2-) <=> ADP + dADP  (cytosol)
   Genes: SPAR84_RS04615
   MetaNetX MNXR68634

41. Ribonucleoside-Diphosphate Reductase (GDP) (RNDR2), EC 1.17.4.1
   GDP + Reduced thioredoxin => dGDP + H2O + Oxidized thioredoxin  (cytosol)
   Genes: SPAR84_RS04310 and SPAR84_RS09060 and SPAR84_RS09065
   KEGG R02019; MetaNetX MNXR104062

42. Ribonucleoside-Diphosphate Reductase (UDP) (RNDR4), EC 1.17.4.1
   Reduced thioredoxin + UDP => dUDP + H2O + Oxidized thioredoxin  (cytosol)
   Genes: SPAR84_RS09060 and SPAR84_RS09065 and SPAR84_RS04310
   KEGG R02018; MetaNetX MNXR104066

43. ribonucleoside-triphosphate reductase (ATP) (RNTR1), EC 1.17.4.2
   ATP + Reduced thioredoxin => dATP + H2O + Oxidized thioredoxin  (cytosol)
   Genes: SPAR84_RS04480
   KEGG R02014; MetaNetX MNXR104070

44. ribonucleoside-triphosphate reductase (GTP) (RNTR2), EC 1.17.4.2
   GTP + Reduced thioredoxin => dGTP + H2O + Oxidized thioredoxin  (cytosol)
   Genes: SPAR84_RS04480
   KEGG R02020; MetaNetX MNXR104073

45. Thymidine Kinase (ATP:Thymidine) (TMDK1), EC 2.7.1.145, 2.7.1.21
   ATP + Thymidine => ADP + dTMP + H+  (cytosol)
   Genes: SPAR84_RS07670
   KEGG R01567; MetaNetX MNXR104885

46. uridylate kinase (UMP) (URIDK1), EC 2.7.4.22
   ATP + UMP => ADP + UDP  (cytosol)

47. Adenylosuccinate Synthase (ADSS), EC 6.3.4.4
   L-aspartate + GTP + IMP => N6-(1,2-Dicarboxyethyl)-AMP + GDP + 2 H+ + phosphate  (cytosol)
   Genes: 760825.3.7.peg
   Rhea 15756; KEGG R01135; MetaNetX MNXR95495

48. ITPcytidine 5-phosphotransferase (CYTDK3), EC 2.7.4.14
   Cytidine + ITP(3-) => CMP + H+ + IDP(3-)  (cytosol)
   Genes: SPAR84_RS10945
   MetaNetX MNXR73711

49. Nucleoside-Diphosphate Kinase (ATP:IDP) (NDPK9), EC 2.7.4.6
   ATP + IDP(3-) <=> ADP + ITP(3-)  (cytosol)
   Genes: SPAR84_RS12740
   Rhea 30350; KEGG R00722; MetaNetX MNXR101941

50. Guanylate Kinase (GMP:ATP) (GK1), EC 2.7.4.8
   ATP + GMP <=> ADP + GDP  (cytosol)
   Genes: SPAR84_RS11615
   Rhea 20783; KEGG R00332; MetaNetX MNXR100144

51. GMP Reductase (GMPR), EC 1.7.1.7
   GMP + 2 H+ + NADPH => IMP + NADP+ + Ammonium  (cytosol)
   Genes: 760825.3.1256.peg
   Rhea 17188; KEGG R01134; MetaNetX MNXR100382

52. IMP Dehydrogenase (IMPD), EC 1.1.1.205
   H2O + IMP + NAD+ => H+ + NADH + Xanthosine 5-phosphate  (cytosol)
   Genes: 760825.3.1431_21.peg
   Rhea 11711; KEGG R01130; MetaNetX MNXR100830

53. GMP Synthase (GMPS2), EC 6.3.5.2
   ATP + L-glutamine + H2O + Xanthosine 5-phosphate => AMP + L-glutamate + GMP + 2 H+ + Diphosphate  (cytosol)
   Genes: 760825.3.2235_17.peg
   Rhea 11683; KEGG R01231; MetaNetX MNXR100384